Lactobacillus paracasei N1115 (Tjmoutinho/Lactobacillus): Pantothenate and CoA biosynthesis
Organism: Lacticaseibacillus paracasei N1115
11 reactions and 7 genes.
The model file names no subsystems; reactions are grouped by the subsystem or pathway that their identifiers have in BiGG, VMH, KEGG or MetaCyc, so a group may be only a fragment of its pathway.

reaction | equation | compartment | EC | gene rule | PMID
rxn06023_c: CoA:apo-[acyl-carrier-protein] pantetheinephosphotransferase | CoA + apo-ACP <=> Adenosine 3-5-bisphosphate + ACP | cytosol | 2.7.8.-, 2.7.8.7 | 1446494_._3_._peg_._2280 | -
rxn12510_c: ATP:pantothenate 4'-phosphotransferase | ATP + PAN <=> ADP + H+ + 4-phosphopantothenate | cytosol | 2.7.1.33 | 1446494_._3_._peg_._780 or 1446494_._3_._peg_._780 | -
rxn09177_c: (R)-4'-Phosphopantothenate:L-cysteine ligase | CTP + L-Cysteine + 4-phosphopantothenate => PPi + CMP + 2 H+ + (R)-4'-Phosphopantothenoyl-L-cysteine | cytosol | 6.3.2.5 | 1446494_._3_._peg_._1140 | -
rxn03047_c: ATP:pantothenate 4'-phosphotransferase | ATP + N-Pantothenoylcysteine <=> ADP + H+ + (R)-4'-Phosphopantothenoyl-L-cysteine | cytosol | 2.7.1.33 | 1446494_._3_._peg_._780 | -
rxn02341_c: N-[(R)-4'-Phosphopantothenoyl]-L-cysteine carboxy-lyase | H+ + (R)-4'-Phosphopantothenoyl-L-cysteine => CO2 + Phosphopantetheine | cytosol | 4.1.1.36 | 1446494_._3_._peg_._1140 and 1446494_._3_._peg_._1140 | -
rxn02175_c: ATP:pantetheine-4'-phosphate adenylyltransferase | ATP + Phosphopantetheine <=> PPi + Dephospho-CoA | cytosol | 2.7.7.3 | 1446494_._3_._peg_._1449 | -
rxn00100_c: ATP:dephospho-CoA 3'-phosphotransferase | ATP + Dephospho-CoA => ADP + CoA + H+ | cytosol | 2.7.1.24 | 1446494_._3_._peg_._1061 | -
rxn02128_c: ATP:pantothenate 4'-phosphotransferase | ATP + Pantetheine <=> ADP + H+ + Phosphopantetheine | cytosol | 2.7.1.33, 2.7.1.34 | 1446494_._3_._peg_._780 | -
rxn12512_c: (R)-4'-Phosphopantothenate:L-cysteine ligase | ATP + L-Cysteine + 4-phosphopantothenate => PPi + AMP + 2 H+ + (R)-4'-Phosphopantothenoyl-L-cysteine | cytosol | 6.3.2.5, 6.3.2.51 | 1446494_._3_._peg_._1140 | -
rxn01790_c: (R)-Pantoate:NADP+ 2-oxidoreductase | NADP + Pantoate <=> NADPH + H+ + 2-Dehydropantoate | cytosol | 1.1.1.169 | 1446494_._3_._peg_._1331 or 1446494_._3_._peg_._1331 | -
rxn00912_c: 5,10-Methylenetetrahydrofolate:3-methyl-2-oxobutanoate hydroxymethyltransferase | H2O + 3-Methyl-2-oxobutanoate + 5-10-Methylenetetrahydrofolate <=> Tetrahydrofolate + 2-Dehydropantoate | cytosol | 2.1.2.11 | 1446494_._3_._peg_._1020 | -